Chlorocyclohexane and chlorobenzene degradation - Pseudomonas sp. MT-1
KEGG pathway psmt00361
Organism: Pseudomonas sp. MT-1 (Prokaryotes > Bacteria > other Gammaproteobacteria > Pseudomonas)
The steps and any description are KEGG's general ones. This genome's genes are matched to them by orthology.
Class: Metabolism > Xenobiotics biodegradation and metabolism

## Reactions
* Chloroacetic acid => Glycolate. Chloroacetic acid + H2O <=> Glycolate + Hydrochloric acid (R05287, EC 3.8.1.2, 3.8.1.3). Catalysed by 2-haloacid dehalogenase: MT1_2721; haloacetate dehalogenase: MT1_3275.
